One subsystem of Integrated_model_2008_MOPS_glycerol_lb1000_GPR_C0063_bio037 (medeirosfilho1/Integration-paeruginosa), a genome-scale metabolic model of Pseudomonas aeruginosa PAO1: 43 reactions.
The model file names no subsystems; reactions are grouped by the subsystem or pathway that their identifiers have in BiGG, VMH, KEGG or MetaCyc, so a group may be only a fragment of its pathway.

1. Aspartate carbamoyltransferase, EC 2.1.3.2
   L-Aspartate + Carbamoyl phosphate => N-Carbamoyl-L-aspartate + H+ + Phosphate  (cytosol)

2. Dihydroorotase, EC 3.5.2.3
   N-Carbamoyl-L-aspartate + H+ => (S)-Dihydroorotate + H2O  (cytosol)

3. Dihydoorotic acid dehydrogenase (quinone8)
   (S)-Dihydroorotate + ubq8 => Orotate C5H3N2O4 + ubq8h2  (cytosol)

4. Orotate phosphoribosyltransferase, EC 2.4.2.10
   Orotate C5H3N2O4 + 5-Phospho-alpha-D-ribose 1-diphosphate => Orotidine 5'-phosphate + Diphosphate  (cytosol)

5. Orotidine-5'-phosphate decarboxylase, EC 4.1.1.23
   H+ + Orotidine 5'-phosphate => CO2 + UMP C9H11N2O9P  (cytosol)

6. Orotate phosphoribosyltransferase, EC 2.4.2.10
   Orotidine 5'-phosphate + Diphosphate => Orotate C5H3N2O4 + 5-Phospho-alpha-D-ribose 1-diphosphate  (cytosol)

7. Glutamine phosphoribosyldiphosphate amidotransferase, EC 2.4.2.14
   L-Glutamine + H2O + 5-Phospho-alpha-D-ribose 1-diphosphate => L-Glutamate + Diphosphate + 5-Phospho-beta-D-ribosylamine  (cytosol)

8. Phosphoribosylglycinamide synthase, EC 6.3.4.13
   ATP C10H12N5O13P3 + Glycine + 5-Phospho-beta-D-ribosylamine => ADP C10H12N5O10P2 + N1-(5-Phospho-D-ribosyl)glycinamide + H+ + Phosphate  (cytosol)

9. GAR transformylase-T, EC 2.1.2, 2.1.2.-
   ATP C10H12N5O13P3 + Formate + N1-(5-Phospho-D-ribosyl)glycinamide => ADP C10H12N5O10P2 + N2-Formyl-N1-(5-phospho-D-ribosyl)glycinamide + H+ + Phosphate  (cytosol)

10. Phosphoribosylformylglycinamidine synthase, EC 6.3.5.3
   ATP C10H12N5O13P3 + N2-Formyl-N1-(5-phospho-D-ribosyl)glycinamide + L-Glutamine + H2O => ADP C10H12N5O10P2 + 2-(Formamido)-N1-(5-phospho-D-ribosyl)acetamidine + L-Glutamate + 2 H+ + Phosphate  (cytosol)

11. Phosphoribosylaminoimidazole synthase, EC 6.3.3.1
   ATP C10H12N5O13P3 + 2-(Formamido)-N1-(5-phospho-D-ribosyl)acetamidine => ADP C10H12N5O10P2 + 5-amino-1-(5-phospho-D-ribosyl)imidazole + H+ + Phosphate  (cytosol)

12. GAR transformylase-T, EC 2.1.2, 2.1.2.-
   ATP C10H12N5O13P3 + Formate + N1-(5-Phospho-D-ribosyl)glycinamide => ADP C10H12N5O10P2 + N2-Formyl-N1-(5-phospho-D-ribosyl)glycinamide + H+ + Phosphate  (cytosol)

13. Phosphoribosylglycinamide synthase, EC 6.3.4.13
   ADP C10H12N5O10P2 + N1-(5-Phospho-D-ribosyl)glycinamide + H+ + Phosphate => ATP C10H12N5O13P3 + Glycine + 5-Phospho-beta-D-ribosylamine  (cytosol)

14. Dihydroorotase, EC 3.5.2.3
   (S)-Dihydroorotate + H2O => N-Carbamoyl-L-aspartate + H+  (cytosol)

15. CTP synthase (glutamine), EC 6.3.4.2
   ATP C10H12N5O13P3 + L-Glutamine + H2O + UTP C9H11N2O15P3 => ADP C10H12N5O10P2 + CTP C9H12N3O14P3 + L-Glutamate + 2 H+ + Phosphate  (cytosol)

16. Adenylsuccinate lyase, EC 4.3.2.2
   N6-(1,2-Dicarboxyethyl)-AMP => AMP C10H12N5O7P + Fumarate  (cytosol)

17. Adenylsuccinate lyase, EC 4.3.2.2
   AMP C10H12N5O7P + Fumarate => N6-(1,2-Dicarboxyethyl)-AMP  (cytosol)

18. Adenylsuccinate lyase, EC 4.3.2.2
   N6-(1,2-Dicarboxyethyl)-AMP => AMP C10H12N5O7P + Fumarate  (cytosol)

19. Adenylsuccinate lyase, EC 4.3.2.2
   AMP C10H12N5O7P + Fumarate => N6-(1,2-Dicarboxyethyl)-AMP  (cytosol)

20. Adenylsuccinate lyase, EC 4.3.2.2
   N6-(1,2-Dicarboxyethyl)-AMP => AMP C10H12N5O7P + Fumarate  (cytosol)

21. Adenylsuccinate lyase, EC 4.3.2.2
   AMP C10H12N5O7P + Fumarate => N6-(1,2-Dicarboxyethyl)-AMP  (cytosol)

22. Adenylosuccinate lyase, EC 4.3.2.2
   5-Amino-1-(5-Phospho-D-ribosyl)imidazole-4-carboxamide + Fumarate => (S)-2-[5-Amino-1-(5-phospho-D-ribosyl)imidazole-4-carboxamido]succinate  (cytosol)

23. Adenylosuccinate lyase, EC 4.3.2.2
   (S)-2-[5-Amino-1-(5-phospho-D-ribosyl)imidazole-4-carboxamido]succinate => 5-Amino-1-(5-Phospho-D-ribosyl)imidazole-4-carboxamide + Fumarate  (cytosol)

24. Phosphoribosylaminoimidazolecarboxamide formyltransferase, EC 2.1.2.3
   10-Formyltetrahydrofolate + 5-Amino-1-(5-Phospho-D-ribosyl)imidazole-4-carboxamide => 5-Formamido-1-(5-phospho-D-ribosyl)imidazole-4-carboxamide + 5,6,7,8-Tetrahydrofolate  (cytosol)

25. Phosphoribosylaminoimidazolecarboxamide formyltransferase, EC 2.1.2.3
   5-Formamido-1-(5-phospho-D-ribosyl)imidazole-4-carboxamide + 5,6,7,8-Tetrahydrofolate => 10-Formyltetrahydrofolate + 5-Amino-1-(5-Phospho-D-ribosyl)imidazole-4-carboxamide  (cytosol)

26. IMP cyclohydrolase, EC 2.1.2.3, 3.5.4.10
   5-Formamido-1-(5-phospho-D-ribosyl)imidazole-4-carboxamide => H2O + IMP C10H11N4O8P  (cytosol)

27. Adenylosuccinate synthase, EC 6.3.4.4
   L-Aspartate + GTP C10H12N5O14P3 + IMP C10H11N4O8P => N6-(1,2-Dicarboxyethyl)-AMP + GDP C10H12N5O11P2 + 2 H+ + Phosphate  (cytosol)

28. IMP cyclohydrolase, EC 2.1.2.3, 3.5.4.10
   H2O + IMP C10H11N4O8P => 5-Formamido-1-(5-phospho-D-ribosyl)imidazole-4-carboxamide  (cytosol)

29. IMP dehydrogenase, EC 1.1.1.205
   H2O + IMP C10H11N4O8P + NAD+ => H+ + NADH + Xanthosine 5'-phosphate  (cytosol)

30. GMP synthase, EC 6.3.5.2
   ATP C10H12N5O13P3 + L-Glutamine + H2O + Xanthosine 5'-phosphate => AMP C10H12N5O7P + L-Glutamate + GMP C10H12N5O8P + 2 H+ + Diphosphate  (cytosol)

31. GMP synthase, EC 6.3.5.2
   ATP C10H12N5O13P3 + L-Glutamine + H2O + Xanthosine 5'-phosphate => AMP C10H12N5O7P + L-Glutamate + GMP C10H12N5O8P + 2 H+ + Diphosphate  (cytosol)

32. Phosphoribosylaminoimidazole carboxylase (mutase rxn), EC 5.4.99.18
   5-amino-1-(5-phospho-D-ribosyl)imidazole-4-carboxylate => 5-phosphoribosyl-5-carboxyaminoimidazole  (cytosol)

33. Phosphoribosylaminoimidazole carboxylase (mutase rxn), EC 5.4.99.18
   5-phosphoribosyl-5-carboxyaminoimidazole => 5-amino-1-(5-phospho-D-ribosyl)imidazole-4-carboxylate  (cytosol)

34. YUMP synthetase
   Alpha-D-Ribose 5-phosphate + Uracil => H2O + Pseudouridine 5 phosphate C9H11N2O9P  (cytosol)

35. YUMP synthetase
   H2O + Pseudouridine 5 phosphate C9H11N2O9P => Alpha-D-Ribose 5-phosphate + Uracil  (cytosol)

36. YUMP synthetase
   Alpha-D-Ribose 5-phosphate + Uracil => H2O + Pseudouridine 5 phosphate C9H11N2O9P  (cytosol)

37. YUMP synthetase
   H2O + Pseudouridine 5 phosphate C9H11N2O9P => Alpha-D-Ribose 5-phosphate + Uracil  (cytosol)

38. YUMP synthetase
   Alpha-D-Ribose 5-phosphate + Uracil => H2O + Pseudouridine 5 phosphate C9H11N2O9P  (cytosol)

39. YUMP synthetase
   H2O + Pseudouridine 5 phosphate C9H11N2O9P => Alpha-D-Ribose 5-phosphate + Uracil  (cytosol)

40. YUMP synthetase
   Alpha-D-Ribose 5-phosphate + Uracil => H2O + Pseudouridine 5 phosphate C9H11N2O9P  (cytosol)

41. YUMP synthetase
   H2O + Pseudouridine 5 phosphate C9H11N2O9P => Alpha-D-Ribose 5-phosphate + Uracil  (cytosol)

42. YUMP synthetase
   Alpha-D-Ribose 5-phosphate + Uracil => H2O + Pseudouridine 5 phosphate C9H11N2O9P  (cytosol)

43. YUMP synthetase
   H2O + Pseudouridine 5 phosphate C9H11N2O9P => Alpha-D-Ribose 5-phosphate + Uracil  (cytosol)

Subsystem: Purine and Pyrimidine Biosynthesis